Path2Models BMID000000141758: Reactions with no subsystem (part 5 of 9)
Organism: Bradyrhizobium sp. (strain BTAi1 / ATCC BAA-1182)
1028 reactions and 1212 genes.

447. MNXR61744_i, EC 3.4.11.18
   H2O + a protein with N-terminal methionine <-> L-methionine zwitterion + a peptide  (intracellular)
   Genes: MetaCyc_GJBR_7085_MONOMER

448. MNXR63596_i, EC 1.8.4.11
   thioredoxin + a protein-L-methionine-(S)-S-oxide <-> thioredoxin disulfide + H2O + L-methionine zwitterion  (intracellular)
   Genes: MetaCyc_GJBR_1780_MONOMER or MetaCyc_GJBR_1781_MONOMER or MetaCyc_GJBR_5295_MONOMER or MetaCyc_GJBR_7548_MONOMER

449. O-acetyl-L-homoserine:methanethiol 3-amino-3-carboxypropyltransferase, EC 2.5.1.49, 4.2.99.10
   H(+) + acetate + L-methionine zwitterion <-> methanethiol + O-acetyl-L-homoserine zwitterion  (intracellular)
   Genes: MetaCyc_GJBR_2397_MONOMER or MetaCyc_GJBR_3020_MONOMER or MetaCyc_GJBR_4390_MONOMER

450. MNXR62620_i
   2 CO(2) + methanethiol + ethene <-> 4-methylthio-2-oxobutanoate + hydroxyl  (intracellular)

451. MNXR62621_i
   H(+) + Fe(2+) + hydrogen peroxide <-> Fe(3+) + H2O + hydroxyl  (intracellular)

452. MNXR62372_i
   H(+) + 8-oxo-dGTP <-> dGTP(3-) + hydroxyl  (intracellular)

453. MNXR62371_i
   H(+) + 8-oxo-GTP <-> GTP + hydroxyl  (intracellular)

454. MNXR24366_i
   H2O + dGTP(3-) + an oxidized flavodoxin <-> a reduced flavodoxin + GTP  (intracellular)

455. RXN-13991
   a 7,8-dihydroxy-long-chain acyl-[acp]: + dioxygen + a reduced flavodoxin <-> 7-oxoheptanoyl-[acyl-carrier-protein]: + an n-alkanal + 2 H2O + an oxidized flavodoxin  (intracellular)

456. RXN-13836
   a 7-hydroxy-long-chain acyl-[acp]: + a reduced flavodoxin + dioxygen <-> a 7,8-dihydroxy-long-chain acyl-[acp]: + an oxidized flavodoxin + H2O  (intracellular)

457. RXN-13835
   acyl-[acyl-carrier protein] + a reduced flavodoxin + dioxygen <-> a 7-hydroxy-long-chain acyl-[acp]: + an oxidized flavodoxin + H2O  (intracellular)

458. MNXR24363_i
   H2O + dCTP(3-) + an oxidized flavodoxin <-> a reduced flavodoxin + CTP(3-)  (intracellular)

459. MNXR24364_i
   H2O + an oxidized flavodoxin + dUTP(3-) <-> UTP (3-) + a reduced flavodoxin  (intracellular)

460. MNXR24870_i, EC 2.7.7.59
   diphosphate(3-) + a uridylylated PII protein <-> a PII protein + UTP (3-)  (intracellular)
   Genes: MetaCyc_GJBR_7337_MONOMER

461. MNXR63933_i, EC 2.7.7.76
   H(+) + diphosphate(3-) + Mo(VI)-molybdopterin cytosine dinucleotide <-> H(+) + MoO2-molybdopterin cofactor + CTP(3-)  (intracellular)
   Genes: MetaCyc_GJBR_5083_MONOMER

462. adenylyl-molybdopterin:molybdate molybdate transferase (AMP-forming), EC 2.10.1.1
   H(+) + molybdic acid + adenylyl-molybdopterin <-> 3 H(+) + AMP + H2O + MoO2-molybdopterin cofactor  (intracellular)
   Genes: MetaCyc_GJBR_4289_MONOMER

463. MNXR63860_i, EC 2.7.7.77
   H(+) + MoO2-molybdopterin cofactor + GTP <-> diphosphate(3-) + Mo(VI)-molybdopterin guanine dinucleotide  (intracellular)
   Genes: MetaCyc_GJBR_6087_MONOMER

464. Deoxynucleoside triphosphate:DNA deoxynucleotidyltransferase, EC 2.7.7.31, 2.7.7.49, 2.7.7.7
   2'-deoxyribonucleoside triphosphate + DNA <-> diphosphate(3-) + DNA  (intracellular)
   Genes: MetaCyc_GJBR_2_MONOMER or MetaCyc_GJBR_151_MONOMER or MetaCyc_GJBR_162_MONOMER or MetaCyc_GJBR_1382_MONOMER or MetaCyc_GJBR_2243_MONOMER or MetaCyc_GJBR_2840_MONOMER or MetaCyc_GJBR_2841_MONOMER or MetaCyc_GJBR_3106_MONOMER or MetaCyc_GJBR_3657_MONOMER or MetaCyc_GJBR_3920_MONOMER or MetaCyc_GJBR_4316_MONOMER or MetaCyc_GJBR_4544_MONOMER or MetaCyc_GJBR_7050_MONOMER or MetaCyc_GJBR_7062_MONOMER or MetaCyc_GJBR_4409_MONOMER or MetaCyc_GJBR_6269_MONOMER

465. MNXR36914_i, EC 3.2.2.23
   DNA + 2,6-diamino-5-formamido-4-hydroxypyrimidine <-> a DNA containing ring-opened 7-methylguanine + H2O  (intracellular)
   Genes: MetaCyc_GJBR_76_MONOMER

466. MNXR61647_i, EC 3.1.21.7
   H2O + DNA <-> a 5'-phospho terminated DNA + a 3'-hydroxy terminated DNA  (intracellular)
   Genes: MetaCyc_GJBR_3918_MONOMER

467. MNXR61738_i, EC 3.2.2.21
   DNA + an alkylated nucleobase <-> an alkylated DNA + H2O  (intracellular)
   Genes: MetaCyc_GJBR_3770_MONOMER

468. MNXR61655_i, EC 3.1.26.4
   H2O + a RNA-DNA hybrid <-> DNA + a nucleoside monophosphate  (intracellular)
   Genes: MetaCyc_GJBR_913_MONOMER or MetaCyc_GJBR_2241_MONOMER

469. 5'-ribonucleotide phosphohydrolase, EC 3.1.3.31, 3.1.3.5
   H2O + a nucleoside monophosphate <-> ribonucleoside + phosphate  (intracellular)
   Genes: MetaCyc_GJBR_661_MONOMER or MetaCyc_GJBR_2374_MONOMER or MetaCyc_GJBR_4211_MONOMER

470. MNXR38001_i, EC 3.1.13.5
   a tRNA precursor with a 5' extension and a short 3' extension <-> a tRNA precursor with a 5' extension + a nucleoside monophosphate  (intracellular)

471. MNXR37999_i, EC 2.7.7.56
   ribonucleoside diphosphate + a tRNA precursor with a 5' extension <-> a tRNA precursor with a 5' extension and a short 3' extension + phosphate  (intracellular)
   Genes: MetaCyc_GJBR_179_MONOMER

472. MNXR19665_i, EC 3.1.26.5
   a tRNA precursor with a 5' extension and a short 3' extension <-> a single-stranded RNA + a tRNA precursor with a short 3' extension  (intracellular)
   Genes: MetaCyc_GJBR_7029_MONOMER

473. MNXR24308_i, EC 3.1.26.5
   a tRNA precursor with a 5' extension <-> a single-stranded RNA + an uncharged tRNA  (intracellular)
   Genes: MetaCyc_GJBR_7029_MONOMER

474. MNXR19663_i, EC 3.1.26.3
   RNase III mRNA processing substrate <-> RNase III processing product mRNA + 2 a single-stranded RNA  (intracellular)
   Genes: MetaCyc_GJBR_3685_MONOMER or MetaCyc_GJBR_4479_MONOMER

475. MNXR19661_i, EC 3.1.26.12
   RNase E degradation substrate mRNA <-> a single-stranded RNA  (intracellular)
   Genes: MetaCyc_GJBR_4019_MONOMER

476. MNXR24321_i, EC 3.1.26.12
   RNase E mRNA processing substrate <-> RNase E processing product mRNA + a single-stranded RNA  (intracellular)
   Genes: MetaCyc_GJBR_4019_MONOMER

477. MNXR24322_i, EC 3.1.26.12
   5S rRNA + 2 a single-stranded RNA <-> 9S rRNA  (intracellular)
   Genes: MetaCyc_GJBR_4019_MONOMER

478. MNXR24323_i, EC 3.1.26.12
   RNase G degradation substrate mRNA <-> 2 a single-stranded RNA  (intracellular)
   Genes: MetaCyc_GJBR_4019_MONOMER

479. MNXR38000_i, EC 2.7.7.56
   ribonucleoside diphosphate + an uncharged tRNA <-> a tRNA precursor with a short 3' extension + phosphate  (intracellular)
   Genes: MetaCyc_GJBR_179_MONOMER

480. MNXR38002_i, EC 3.1.13.5
   a tRNA precursor with a short 3' extension <-> an uncharged tRNA + a nucleoside monophosphate  (intracellular)

481. MNXR37944_i, EC 3.1.13.1
   a tRNA precursor with a 5' extension and a long 3' trailer <-> a tRNA precursor with a 5' extension + a nucleoside monophosphate  (intracellular)
   Genes: MetaCyc_GJBR_4529_MONOMER

482. MNXR37998_i, EC 3.1.13.1
   a tRNA precursor with a 5' extension and a long 3' trailer <-> a tRNA precursor with a 5' extension and a short 3' extension + a nucleoside monophosphate  (intracellular)
   Genes: MetaCyc_GJBR_59_MONOMER

483. MNXR24313_i, EC 3.1.26.12
   a polycistronic tRNA precursor <-> a tRNA precursor with a 5' extension and a short 3' extension + a polycistronic tRNA precursor  (intracellular)
   Genes: MetaCyc_GJBR_4019_MONOMER

484. MNXR24306_i, EC 3.1.26.12
   a polycistronic tRNA precursor <-> a polycistronic tRNA precursor + a tRNA precursor with a 5' extension and a long 3' trailer  (intracellular)
   Genes: MetaCyc_GJBR_4019_MONOMER

485. RXN0-7023
   RNase R degradation substrate RNA: + H2O <-> a nucleoside monophosphate + a diribonucleotide:  (intracellular)
   Genes: MetaCyc_GJBR_4529_MONOMER

486. MNXR36946_i, EC 3.6.1.19
   H2O + ribonucleoside triphosphate <-> H(+) + diphosphate(3-) + a nucleoside monophosphate  (intracellular)
   Genes: MetaCyc_GJBR_3898_MONOMER

487. MNXR61637_i, EC 3.1.11.6
   H2O + single-stranded DNA <-> a single-stranded oligodeoxyribonucleotide + a nucleoside monophosphate  (intracellular)
   Genes: MetaCyc_GJBR_1623_MONOMER or MetaCyc_GJBR_2372_MONOMER

488. MNXR36846_i, EC 3.1.11.2
   DNA <-> DNA + a nucleoside monophosphate  (intracellular)
   Genes: MetaCyc_GJBR_172_MONOMER or MetaCyc_GJBR_3624_MONOMER or MetaCyc_GJBR_4234_MONOMER

489. MNXR61938_i, EC 6.5.1.2
   DNA + NAD(+) + (deoxynucleotides)(m) <-> AMP + beta-nicotinamide D-ribonucleotide + (deoxynucleotides)(m)  (intracellular)
   Genes: MetaCyc_GJBR_5902_MONOMER

490. MNXR61937_i, EC 6.5.1.1
   diphosphate(3-) + AMP + deoxyribonucleotide <-> deoxyribonucleotide + ATP + (deoxynucleotides)(m)  (intracellular)
   Genes: MetaCyc_GJBR_88_MONOMER or MetaCyc_GJBR_764_MONOMER or MetaCyc_GJBR_6069_MONOMER or MetaCyc_GJBR_7460_MONOMER

491. RXN66-483
   a 2-methyl branched 2,3,4-saturated fatty acid: + CoA + ATP <-> a 2-methyl branched 2,3,4-saturated fatty acyl-CoA: + diphosphate(3-) + AMP  (intracellular)
   Genes: MetaCyc_GJBR_1070_MONOMER or MetaCyc_GJBR_1942_MONOMER or MetaCyc_GJBR_2784_MONOMER or MetaCyc_GJBR_6832_MONOMER or MetaCyc_GJBR_747_MONOMER or MetaCyc_GJBR_4935_MONOMER or MetaCyc_GJBR_5466_MONOMER or MetaCyc_GJBR_6667_MONOMER or MetaCyc_GJBR_6787_MONOMER

492. MNXR2015_i, EC 6.2.1.3
   diphosphate(3-) + AMP + linoleoyl-CoA(4-) <-> CoA + linoleate + ATP  (intracellular)
   Genes: MetaCyc_GJBR_1070_MONOMER or MetaCyc_GJBR_1942_MONOMER or MetaCyc_GJBR_2784_MONOMER or MetaCyc_GJBR_6832_MONOMER or MetaCyc_GJBR_747_MONOMER or MetaCyc_GJBR_4935_MONOMER or MetaCyc_GJBR_5466_MONOMER or MetaCyc_GJBR_6667_MONOMER or MetaCyc_GJBR_6787_MONOMER

493. MNXR58323_i, EC 1.14.19.-, 1.14.19.6
   2 H2O + linoleate + an oxidized electron acceptor <-> AH2 + oleate + dioxygen  (intracellular)
   Genes: MetaCyc_GJBR_2852_MONOMER or MetaCyc_GJBR_7209_MONOMER

494. MNXR62055_i, EC 1.14.-.-
   H2O + 3-demethylubiquinol-8 + an oxidized electron acceptor <-> 5-methoxy-2-methyl-3-octaprenylhydroquinone + AH2 + dioxygen  (intracellular)
   Genes: MetaCyc_GJBR_290_MONOMER

495. MNXR62000_i
   pyruvate + AH2 <-> (S)-lactate + an oxidized electron acceptor  (intracellular)
   Genes: MetaCyc_GJBR_1741_MONOMER

496. MNXR63540_i, EC 1.2.99.3
   2 H2O + crocetin dialdehyde + an oxidized electron acceptor <-> 4 H(+) + AH2 + crocetin  (intracellular)
   Genes: MetaCyc_GJBR_3665_MONOMER

497. MNXR61977_i, EC 1.14.99.3
   2 H(+) + 3 AH2 + heme b + 3 dioxygen <-> Fe(2+) + 3 H2O + biliverdin(2-) + carbon monoxide + 3 an oxidized electron acceptor  (intracellular)
   Genes: MetaCyc_GJBR_2227_MONOMER or MetaCyc_GJBR_6164_MONOMER

498. MNXR62255_i
   2 H(+) + ascorbate + an oxidized electron acceptor <-> AH2 + Ascorbate radical  (intracellular)

499. MNXR63289_i
   H(+) + 2-acetyllactate + an oxidized electron acceptor <-> CO(2) + butane-2,3-dione + AH2  (intracellular)

500. MNXR63946_i
   H(+) + H2O + (Z)-3-aminoacrylate + an oxidized electron acceptor <-> AH2 + (Z)-3-aminoperacrylic acid  (intracellular)

501. NADPH:acceptor oxidoreductase, EC 1.6.99.1, 1.6.99.6
   H(+) + NADPH + an oxidized electron acceptor <-> AH2 + NADP(+)  (intracellular)
   Genes: MetaCyc_GJBR_2554_MONOMER or MetaCyc_GJBR_7253_MONOMER

502. MNXR20969_i, EC 1.1.1.100
   H(+) + a 3-oxo-cis-Δ9-hexadecenoyl-[acp] + NADPH <-> a 3R-hydroxy cis Δ9-hexadecenoyl-[acp] + NADP(+)  (intracellular)
   Genes: MetaCyc_GJBR_218_MONOMER or MetaCyc_GJBR_266_MONOMER or MetaCyc_GJBR_845_MONOMER or MetaCyc_GJBR_903_MONOMER or MetaCyc_GJBR_1109_MONOMER or MetaCyc_GJBR_1127_MONOMER or MetaCyc_GJBR_1164_MONOMER or MetaCyc_GJBR_1166_MONOMER or MetaCyc_GJBR_1532_MONOMER or MetaCyc_GJBR_2023_MONOMER or MetaCyc_GJBR_3081_MONOMER or MetaCyc_GJBR_3382_MONOMER or MetaCyc_GJBR_3383_MONOMER or MetaCyc_GJBR_3415_MONOMER or MetaCyc_GJBR_3642_MONOMER or MetaCyc_GJBR_4468_MONOMER or MetaCyc_GJBR_4789_MONOMER or MetaCyc_GJBR_4828_MONOMER or MetaCyc_GJBR_6398_MONOMER or MetaCyc_GJBR_6611_MONOMER or MetaCyc_GJBR_6681_MONOMER or MetaCyc_GJBR_6682_MONOMER or MetaCyc_GJBR_6847_MONOMER or MetaCyc_GJBR_7303_MONOMER or MetaCyc_GJBR_7445_MONOMER

503. MNXR20970_i, EC 4.2.1.59
   a 3R-hydroxy cis Δ9-hexadecenoyl-[acp] <-> a trans-Δ3-cis-Δ9-hexadecenoyl-[acp] + H2O  (intracellular)

504. MNXR62742_i, EC 1.1.1.100
   H(+) + NADPH + a 3-oxo-docosapentaenoyl [acp] <-> NADP(+) + 3R-hydroxy-docosapentaenoyl [acp]  (intracellular)
   Genes: MetaCyc_GJBR_218_MONOMER or MetaCyc_GJBR_266_MONOMER or MetaCyc_GJBR_651_MONOMER or MetaCyc_GJBR_845_MONOMER or MetaCyc_GJBR_903_MONOMER or MetaCyc_GJBR_915_MONOMER or MetaCyc_GJBR_935_MONOMER or MetaCyc_GJBR_1109_MONOMER or MetaCyc_GJBR_1127_MONOMER or MetaCyc_GJBR_1164_MONOMER or MetaCyc_GJBR_1166_MONOMER or MetaCyc_GJBR_1532_MONOMER or MetaCyc_GJBR_2023_MONOMER or MetaCyc_GJBR_2349_MONOMER or MetaCyc_GJBR_2781_MONOMER or MetaCyc_GJBR_3081_MONOMER or MetaCyc_GJBR_3382_MONOMER or MetaCyc_GJBR_3383_MONOMER or MetaCyc_GJBR_3415_MONOMER or MetaCyc_GJBR_3642_MONOMER or MetaCyc_GJBR_3915_MONOMER or MetaCyc_GJBR_4189_MONOMER or MetaCyc_GJBR_4468_MONOMER or MetaCyc_GJBR_4789_MONOMER or MetaCyc_GJBR_4828_MONOMER or MetaCyc_GJBR_6398_MONOMER or MetaCyc_GJBR_6611_MONOMER or MetaCyc_GJBR_6681_MONOMER or MetaCyc_GJBR_6682_MONOMER or MetaCyc_GJBR_6837_MONOMER or MetaCyc_GJBR_6847_MONOMER or MetaCyc_GJBR_7189_MONOMER or MetaCyc_GJBR_7276_MONOMER or MetaCyc_GJBR_7303_MONOMER or MetaCyc_GJBR_7445_MONOMER

505. RXN0-7020
   2,5-didehydro-D-gluconate + NADPH + H(+) <-> 2-dehydro-L-idonate + NADP(+)  (intracellular)
   Genes: MetaCyc_GJBR_2339_MONOMER

506. MNXR64056_i, EC 1.1.1.100
   H(+) + a cis,cis-delta7,25-3-oxo-C44:2-[acp] + NADPH <-> a cis,cis-delta7,25-3-hydroxyC44:2-[acp] + NADP(+)  (intracellular)
   Genes: MetaCyc_GJBR_218_MONOMER or MetaCyc_GJBR_266_MONOMER or MetaCyc_GJBR_845_MONOMER or MetaCyc_GJBR_903_MONOMER or MetaCyc_GJBR_1109_MONOMER or MetaCyc_GJBR_1127_MONOMER or MetaCyc_GJBR_1164_MONOMER or MetaCyc_GJBR_1166_MONOMER or MetaCyc_GJBR_1532_MONOMER or MetaCyc_GJBR_2023_MONOMER or MetaCyc_GJBR_3081_MONOMER or MetaCyc_GJBR_3382_MONOMER or MetaCyc_GJBR_3383_MONOMER or MetaCyc_GJBR_3415_MONOMER or MetaCyc_GJBR_3642_MONOMER or MetaCyc_GJBR_4468_MONOMER or MetaCyc_GJBR_4789_MONOMER or MetaCyc_GJBR_4828_MONOMER or MetaCyc_GJBR_6398_MONOMER or MetaCyc_GJBR_6611_MONOMER or MetaCyc_GJBR_6681_MONOMER or MetaCyc_GJBR_6682_MONOMER or MetaCyc_GJBR_6847_MONOMER or MetaCyc_GJBR_7303_MONOMER or MetaCyc_GJBR_7445_MONOMER

507. MNXR64080_i, EC 1.1.1.100
   H(+) + a cis-delta5-3-oxo-C24:1-[acp] + NADPH <-> a cis-delta5-3-hydroxyC24:1-[acp] + NADP(+)  (intracellular)
   Genes: MetaCyc_GJBR_218_MONOMER or MetaCyc_GJBR_266_MONOMER or MetaCyc_GJBR_845_MONOMER or MetaCyc_GJBR_903_MONOMER or MetaCyc_GJBR_1109_MONOMER or MetaCyc_GJBR_1127_MONOMER or MetaCyc_GJBR_1164_MONOMER or MetaCyc_GJBR_1166_MONOMER or MetaCyc_GJBR_1532_MONOMER or MetaCyc_GJBR_2023_MONOMER or MetaCyc_GJBR_3081_MONOMER or MetaCyc_GJBR_3382_MONOMER or MetaCyc_GJBR_3383_MONOMER or MetaCyc_GJBR_3415_MONOMER or MetaCyc_GJBR_3642_MONOMER or MetaCyc_GJBR_4468_MONOMER or MetaCyc_GJBR_4789_MONOMER or MetaCyc_GJBR_4828_MONOMER or MetaCyc_GJBR_6398_MONOMER or MetaCyc_GJBR_6611_MONOMER or MetaCyc_GJBR_6681_MONOMER or MetaCyc_GJBR_6682_MONOMER or MetaCyc_GJBR_6847_MONOMER or MetaCyc_GJBR_7303_MONOMER or MetaCyc_GJBR_7445_MONOMER

508. 5-dehydro-D-gluconate:NADP+ 2-oxidoreductase, EC 1.1.1.-, 1.1.1.215
   H(+) + NADPH + 2,5-didehydro-D-gluconate <-> NADP(+) + 5-dehydro-D-gluconate  (intracellular)

509. D-Gluconate:NADP+ 5-oxidoreductase, EC 1.1.1.69
   H(+) + NADPH + 5-dehydro-D-gluconate <-> D-gluconate + NADP(+)  (intracellular)
   Genes: MetaCyc_GJBR_745_MONOMER

510. MNXR64017_i, EC 1.1.1.100
   H(+) + a cis,cis-delta15,33-3-oxo-C52:2-[acp] + NADPH <-> a cis,cis-delta15,33-3-hydroxy C52:2-[acp] + NADP(+)  (intracellular)
   Genes: MetaCyc_GJBR_218_MONOMER or MetaCyc_GJBR_266_MONOMER or MetaCyc_GJBR_845_MONOMER or MetaCyc_GJBR_903_MONOMER or MetaCyc_GJBR_1109_MONOMER or MetaCyc_GJBR_1127_MONOMER or MetaCyc_GJBR_1164_MONOMER or MetaCyc_GJBR_1166_MONOMER or MetaCyc_GJBR_1532_MONOMER or MetaCyc_GJBR_2023_MONOMER or MetaCyc_GJBR_3081_MONOMER or MetaCyc_GJBR_3382_MONOMER or MetaCyc_GJBR_3383_MONOMER or MetaCyc_GJBR_3415_MONOMER or MetaCyc_GJBR_3642_MONOMER or MetaCyc_GJBR_4468_MONOMER or MetaCyc_GJBR_4789_MONOMER or MetaCyc_GJBR_4828_MONOMER or MetaCyc_GJBR_6398_MONOMER or MetaCyc_GJBR_6611_MONOMER or MetaCyc_GJBR_6681_MONOMER or MetaCyc_GJBR_6682_MONOMER or MetaCyc_GJBR_6847_MONOMER or MetaCyc_GJBR_7303_MONOMER or MetaCyc_GJBR_7445_MONOMER

511. MNXR64024_i, EC 1.1.1.100
   H(+) + a cis,cis-delta5,23-3-oxo-C42:2-[acp] + NADPH <-> a cis,cis-delta5,23-3-hydroxyC42:2-[acp] + NADP(+)  (intracellular)
   Genes: MetaCyc_GJBR_218_MONOMER or MetaCyc_GJBR_266_MONOMER or MetaCyc_GJBR_845_MONOMER or MetaCyc_GJBR_903_MONOMER or MetaCyc_GJBR_1109_MONOMER or MetaCyc_GJBR_1127_MONOMER or MetaCyc_GJBR_1164_MONOMER or MetaCyc_GJBR_1166_MONOMER or MetaCyc_GJBR_1532_MONOMER or MetaCyc_GJBR_2023_MONOMER or MetaCyc_GJBR_3081_MONOMER or MetaCyc_GJBR_3382_MONOMER or MetaCyc_GJBR_3383_MONOMER or MetaCyc_GJBR_3415_MONOMER or MetaCyc_GJBR_3642_MONOMER or MetaCyc_GJBR_4468_MONOMER or MetaCyc_GJBR_4789_MONOMER or MetaCyc_GJBR_4828_MONOMER or MetaCyc_GJBR_6398_MONOMER or MetaCyc_GJBR_6611_MONOMER or MetaCyc_GJBR_6681_MONOMER or MetaCyc_GJBR_6682_MONOMER or MetaCyc_GJBR_6847_MONOMER or MetaCyc_GJBR_7303_MONOMER or MetaCyc_GJBR_7445_MONOMER

512. MNXR24442_i, EC 1.1.1.100
   NADPH + a 3-oxo-behenoyl-[acp] <-> NADP(+) + a (R)-3-hydroxybehenoyl-[acp]  (intracellular)
   Genes: MetaCyc_GJBR_218_MONOMER or MetaCyc_GJBR_266_MONOMER or MetaCyc_GJBR_845_MONOMER or MetaCyc_GJBR_903_MONOMER or MetaCyc_GJBR_1109_MONOMER or MetaCyc_GJBR_1127_MONOMER or MetaCyc_GJBR_1164_MONOMER or MetaCyc_GJBR_1166_MONOMER or MetaCyc_GJBR_1532_MONOMER or MetaCyc_GJBR_2023_MONOMER or MetaCyc_GJBR_3081_MONOMER or MetaCyc_GJBR_3382_MONOMER or MetaCyc_GJBR_3383_MONOMER or MetaCyc_GJBR_3415_MONOMER or MetaCyc_GJBR_3642_MONOMER or MetaCyc_GJBR_4468_MONOMER or MetaCyc_GJBR_4789_MONOMER or MetaCyc_GJBR_4828_MONOMER or MetaCyc_GJBR_6398_MONOMER or MetaCyc_GJBR_6611_MONOMER or MetaCyc_GJBR_6681_MONOMER or MetaCyc_GJBR_6682_MONOMER or MetaCyc_GJBR_6847_MONOMER or MetaCyc_GJBR_7303_MONOMER or MetaCyc_GJBR_7445_MONOMER

513. MNXR24505_i, EC 4.2.1.-
   H2O + a trans-docos-2-enoyl-[acp] <-> a (R)-3-hydroxybehenoyl-[acp]  (intracellular)

514. MNXR63197_i
   H(+) + 3-oxo-3-phenylpropionyl-CoA + NADPH <-> 3-hydroxy-3-phenylpropionyl-CoA + NADP(+)  (intracellular)

515. MNXR22491_i
   H2O + (E)-cinnamoyl-CoA(4-) <-> 3-hydroxy-3-phenylpropionyl-CoA  (intracellular)

516. MNXR21359_i
   acetyl-CoA(4-) + benzaldehyde <-> 3-hydroxy-3-phenylpropionyl-CoA  (intracellular)

517. MNXR19616_i, EC 1.1.1.100
   H(+) + NADPH + a 3-oxoacyl-[acp] <-> NADP(+) + a (3R)-3-hydroxyacyl-[acyl-carrier protein]  (intracellular)
   Genes: MetaCyc_GJBR_218_MONOMER or MetaCyc_GJBR_266_MONOMER or MetaCyc_GJBR_651_MONOMER or MetaCyc_GJBR_845_MONOMER or MetaCyc_GJBR_903_MONOMER or MetaCyc_GJBR_915_MONOMER or MetaCyc_GJBR_935_MONOMER or MetaCyc_GJBR_1109_MONOMER or MetaCyc_GJBR_1127_MONOMER or MetaCyc_GJBR_1164_MONOMER or MetaCyc_GJBR_1166_MONOMER or MetaCyc_GJBR_1532_MONOMER or MetaCyc_GJBR_2023_MONOMER or MetaCyc_GJBR_2349_MONOMER or MetaCyc_GJBR_2781_MONOMER or MetaCyc_GJBR_3081_MONOMER or MetaCyc_GJBR_3382_MONOMER or MetaCyc_GJBR_3383_MONOMER or MetaCyc_GJBR_3415_MONOMER or MetaCyc_GJBR_3642_MONOMER or MetaCyc_GJBR_3915_MONOMER or MetaCyc_GJBR_4189_MONOMER or MetaCyc_GJBR_4468_MONOMER or MetaCyc_GJBR_4789_MONOMER or MetaCyc_GJBR_4828_MONOMER or MetaCyc_GJBR_6398_MONOMER or MetaCyc_GJBR_6611_MONOMER or MetaCyc_GJBR_6681_MONOMER or MetaCyc_GJBR_6682_MONOMER or MetaCyc_GJBR_6837_MONOMER or MetaCyc_GJBR_6847_MONOMER or MetaCyc_GJBR_7189_MONOMER or MetaCyc_GJBR_7276_MONOMER or MetaCyc_GJBR_7303_MONOMER or MetaCyc_GJBR_7445_MONOMER

518. MNXR19611_i, EC 4.2.1.59
   H2O + a trans-2-enoyl-[acyl-carrier protein] <-> a (3R)-3-hydroxyacyl-[acyl-carrier protein]  (intracellular)
   Genes: MetaCyc_GJBR_651_MONOMER or MetaCyc_GJBR_915_MONOMER or MetaCyc_GJBR_935_MONOMER or MetaCyc_GJBR_2349_MONOMER or MetaCyc_GJBR_2781_MONOMER or MetaCyc_GJBR_3915_MONOMER or MetaCyc_GJBR_4189_MONOMER or MetaCyc_GJBR_6837_MONOMER or MetaCyc_GJBR_7189_MONOMER or MetaCyc_GJBR_7276_MONOMER

519. MNXR21510_i, EC 1.1.1.100
   H(+) + a 3-oxo-pimelyl-[acp] methyl ester + NADPH <-> a 3R-hydroxypimelyl-[acp] methyl ester + NADP(+)  (intracellular)

520. MNXR21511_i, EC 4.2.1.59
   a 3R-hydroxypimelyl-[acp] methyl ester <-> an enoylpimelyl-[acp] methyl ester + H2O  (intracellular)

521. MNXR64040_i, EC 1.1.1.100
   H(+) + a cis,cis-delta7,19-3-oxo-C38:2-[acp] + NADPH <-> a cis,cis-delta7,19-3-hydroxyC38:2-[acp] + NADP(+)  (intracellular)
   Genes: MetaCyc_GJBR_218_MONOMER or MetaCyc_GJBR_266_MONOMER or MetaCyc_GJBR_845_MONOMER or MetaCyc_GJBR_903_MONOMER or MetaCyc_GJBR_1109_MONOMER or MetaCyc_GJBR_1127_MONOMER or MetaCyc_GJBR_1164_MONOMER or MetaCyc_GJBR_1166_MONOMER or MetaCyc_GJBR_1532_MONOMER or MetaCyc_GJBR_2023_MONOMER or MetaCyc_GJBR_3081_MONOMER or MetaCyc_GJBR_3382_MONOMER or MetaCyc_GJBR_3383_MONOMER or MetaCyc_GJBR_3415_MONOMER or MetaCyc_GJBR_3642_MONOMER or MetaCyc_GJBR_4468_MONOMER or MetaCyc_GJBR_4789_MONOMER or MetaCyc_GJBR_4828_MONOMER or MetaCyc_GJBR_6398_MONOMER or MetaCyc_GJBR_6611_MONOMER or MetaCyc_GJBR_6681_MONOMER or MetaCyc_GJBR_6682_MONOMER or MetaCyc_GJBR_6847_MONOMER or MetaCyc_GJBR_7303_MONOMER or MetaCyc_GJBR_7445_MONOMER

522. MNXR64074_i, EC 1.1.1.100
   H(+) + a cis,cis-delta21,39-3-oxo-C58:2-[acp] + NADPH <-> a cis,cis-delta21,39-3-hydroxyC58:2-[acp] + NADP(+)  (intracellular)
   Genes: MetaCyc_GJBR_218_MONOMER or MetaCyc_GJBR_266_MONOMER or MetaCyc_GJBR_845_MONOMER or MetaCyc_GJBR_903_MONOMER or MetaCyc_GJBR_1109_MONOMER or MetaCyc_GJBR_1127_MONOMER or MetaCyc_GJBR_1164_MONOMER or MetaCyc_GJBR_1166_MONOMER or MetaCyc_GJBR_1532_MONOMER or MetaCyc_GJBR_2023_MONOMER or MetaCyc_GJBR_3081_MONOMER or MetaCyc_GJBR_3382_MONOMER or MetaCyc_GJBR_3383_MONOMER or MetaCyc_GJBR_3415_MONOMER or MetaCyc_GJBR_3642_MONOMER or MetaCyc_GJBR_4468_MONOMER or MetaCyc_GJBR_4789_MONOMER or MetaCyc_GJBR_4828_MONOMER or MetaCyc_GJBR_6398_MONOMER or MetaCyc_GJBR_6611_MONOMER or MetaCyc_GJBR_6681_MONOMER or MetaCyc_GJBR_6682_MONOMER or MetaCyc_GJBR_6847_MONOMER or MetaCyc_GJBR_7303_MONOMER or MetaCyc_GJBR_7445_MONOMER

523. MNXR64085_i, EC 1.1.1.100
   H(+) + a cis,cis-delta11,29-3-oxo-C48:2-[acp] + NADPH <-> a cis,cis-delta11,29-3-hydroxy C48:2-[acp] + NADP(+)  (intracellular)
   Genes: MetaCyc_GJBR_218_MONOMER or MetaCyc_GJBR_266_MONOMER or MetaCyc_GJBR_845_MONOMER or MetaCyc_GJBR_903_MONOMER or MetaCyc_GJBR_1109_MONOMER or MetaCyc_GJBR_1127_MONOMER or MetaCyc_GJBR_1164_MONOMER or MetaCyc_GJBR_1166_MONOMER or MetaCyc_GJBR_1532_MONOMER or MetaCyc_GJBR_2023_MONOMER or MetaCyc_GJBR_3081_MONOMER or MetaCyc_GJBR_3382_MONOMER or MetaCyc_GJBR_3383_MONOMER or MetaCyc_GJBR_3415_MONOMER or MetaCyc_GJBR_3642_MONOMER or MetaCyc_GJBR_4468_MONOMER or MetaCyc_GJBR_4789_MONOMER or MetaCyc_GJBR_4828_MONOMER or MetaCyc_GJBR_6398_MONOMER or MetaCyc_GJBR_6611_MONOMER or MetaCyc_GJBR_6681_MONOMER or MetaCyc_GJBR_6682_MONOMER or MetaCyc_GJBR_6847_MONOMER or MetaCyc_GJBR_7303_MONOMER or MetaCyc_GJBR_7445_MONOMER

524. MNXR64091_i, EC 1.1.1.100
   H(+) + a cis,cis-delta19,31-3-oxo-C50:2-[acp] + NADPH <-> a cis,cis-delta19,31-3-hydroxyC50:2-[acp] + NADP(+)  (intracellular)
   Genes: MetaCyc_GJBR_218_MONOMER or MetaCyc_GJBR_266_MONOMER or MetaCyc_GJBR_845_MONOMER or MetaCyc_GJBR_903_MONOMER or MetaCyc_GJBR_1109_MONOMER or MetaCyc_GJBR_1127_MONOMER or MetaCyc_GJBR_1164_MONOMER or MetaCyc_GJBR_1166_MONOMER or MetaCyc_GJBR_1532_MONOMER or MetaCyc_GJBR_2023_MONOMER or MetaCyc_GJBR_3081_MONOMER or MetaCyc_GJBR_3382_MONOMER or MetaCyc_GJBR_3383_MONOMER or MetaCyc_GJBR_3415_MONOMER or MetaCyc_GJBR_3642_MONOMER or MetaCyc_GJBR_4468_MONOMER or MetaCyc_GJBR_4789_MONOMER or MetaCyc_GJBR_4828_MONOMER or MetaCyc_GJBR_6398_MONOMER or MetaCyc_GJBR_6611_MONOMER or MetaCyc_GJBR_6681_MONOMER or MetaCyc_GJBR_6682_MONOMER or MetaCyc_GJBR_6847_MONOMER or MetaCyc_GJBR_7303_MONOMER or MetaCyc_GJBR_7445_MONOMER

525. MNXR20965_i, EC 1.1.1.100
   H(+) + a 3-oxo-cis-Δ7-tetradecenoyl-[acp] + NADPH <-> a 3R-hydroxy cis Δ7-tetradecenoyl-[acp] + NADP(+)  (intracellular)
   Genes: MetaCyc_GJBR_218_MONOMER or MetaCyc_GJBR_266_MONOMER or MetaCyc_GJBR_845_MONOMER or MetaCyc_GJBR_903_MONOMER or MetaCyc_GJBR_1109_MONOMER or MetaCyc_GJBR_1127_MONOMER or MetaCyc_GJBR_1164_MONOMER or MetaCyc_GJBR_1166_MONOMER or MetaCyc_GJBR_1532_MONOMER or MetaCyc_GJBR_2023_MONOMER or MetaCyc_GJBR_3081_MONOMER or MetaCyc_GJBR_3382_MONOMER or MetaCyc_GJBR_3383_MONOMER or MetaCyc_GJBR_3415_MONOMER or MetaCyc_GJBR_3642_MONOMER or MetaCyc_GJBR_4468_MONOMER or MetaCyc_GJBR_4789_MONOMER or MetaCyc_GJBR_4828_MONOMER or MetaCyc_GJBR_6398_MONOMER or MetaCyc_GJBR_6611_MONOMER or MetaCyc_GJBR_6681_MONOMER or MetaCyc_GJBR_6682_MONOMER or MetaCyc_GJBR_6847_MONOMER or MetaCyc_GJBR_7303_MONOMER or MetaCyc_GJBR_7445_MONOMER

526. MNXR20966_i, EC 4.2.1.59
   a 3R-hydroxy cis Δ7-tetradecenoyl-[acp] <-> a trans-Δ3-cis-Δ7-tetradecenoyl-[acp] + H2O  (intracellular)

527. MNXR23892_i, EC 1.1.1.100
   H(+) + a 3-oxo-cis-vaccenoyl-[acp] + NADPH <-> a (R)-3-hydroxy-cis-vaccenoyl-[acp] + NADP(+)  (intracellular)

528. MNXR23893_i, EC 4.2.1.59
   a (R)-3-hydroxy-cis-vaccenoyl-[acp] <-> a cis-vaccen-2-enoyl-[acp] + H2O  (intracellular)

529. MNXR64031_i, EC 1.1.1.100
   H(+) + a cis,cis-delta13,25-3-oxo-C44:2-[acp] + NADPH <-> a cis,cis-delta13,25-3-hydroxyC44:2-[acp] + NADP(+)  (intracellular)
   Genes: MetaCyc_GJBR_218_MONOMER or MetaCyc_GJBR_266_MONOMER or MetaCyc_GJBR_845_MONOMER or MetaCyc_GJBR_903_MONOMER or MetaCyc_GJBR_1109_MONOMER or MetaCyc_GJBR_1127_MONOMER or MetaCyc_GJBR_1164_MONOMER or MetaCyc_GJBR_1166_MONOMER or MetaCyc_GJBR_1532_MONOMER or MetaCyc_GJBR_2023_MONOMER or MetaCyc_GJBR_3081_MONOMER or MetaCyc_GJBR_3382_MONOMER or MetaCyc_GJBR_3383_MONOMER or MetaCyc_GJBR_3415_MONOMER or MetaCyc_GJBR_3642_MONOMER or MetaCyc_GJBR_4468_MONOMER or MetaCyc_GJBR_4789_MONOMER or MetaCyc_GJBR_4828_MONOMER or MetaCyc_GJBR_6398_MONOMER or MetaCyc_GJBR_6611_MONOMER or MetaCyc_GJBR_6681_MONOMER or MetaCyc_GJBR_6682_MONOMER or MetaCyc_GJBR_6847_MONOMER or MetaCyc_GJBR_7303_MONOMER or MetaCyc_GJBR_7445_MONOMER

530. MNXR64012_i, EC 1.1.1.100
   H(+) + a cis-delta19-3-oxo-C38:1-[acp] + NADPH <-> a cis-delta19-3-hydroxyC38:1-[acp] + NADP(+)  (intracellular)

531. MNXR63883_i, EC 1.1.1.91
   H(+) + NADPH + 4-nitrobenzaldehyde <-> NADP(+) + 4-nitrobenzyl alcohol  (intracellular)
   Genes: MetaCyc_GJBR_894_MONOMER

532. MNXR64021_i, EC 1.1.1.100
   H(+) + a cis-delta11-3-oxo-C30:1-[acp] + NADPH <-> a cis-delta11-3-hydroxyC30:1-[acp] + NADP(+)  (intracellular)

533. MNXR61881_i, EC 1.1.1.91
   H(+) + an aromatic aldehyde + NADPH <-> phenol + NADP(+)  (intracellular)
   Genes: MetaCyc_GJBR_894_MONOMER

534. aryl-sulfate sulfohydrolase, EC 3.1.6.1
   H(+) + phenol + sulfate <-> aryl sulfate + H2O  (intracellular)
   Genes: MetaCyc_GJBR_574_MONOMER or MetaCyc_GJBR_3369_MONOMER

535. MNXR61882_i, EC 1.1.1.90
   H(+) + NADH(2-) + an aromatic aldehyde <-> phenol + NAD(+)  (intracellular)
   Genes: MetaCyc_GJBR_6372_MONOMER

536. MNXR23954_i, EC 1.3.1.9
   H(+) + NADH(2-) + a trans hexadecenoyl-[acp] <-> a palmitoyl-[acp] + NAD(+)  (intracellular)
   Genes: MetaCyc_GJBR_63_MONOMER or MetaCyc_GJBR_2360_MONOMER or MetaCyc_GJBR_2526_MONOMER

537. MNXR38007_i, EC 2.3.1.51
   1-palmitoyl-sn-glycerol 3-phosphate + a palmitoyl-[acp] <-> dipalmitoyl phosphatidate + holo-[acyl-carrier protein]  (intracellular)
   Genes: MetaCyc_GJBR_1134_MONOMER

538. MNXR37479_i
   intracellular S0 + holo-[acyl-carrier protein] <-> a perthiol + intracellular S0  (intracellular)

539. MNXR37480_i
   a DsrEFH complex + a perthiol <-> [DsrEFH complex] persulfide + holo-[acyl-carrier protein]  (intracellular)

540. MNXR21810_i
   a DsrEFH complex + [DsrC] persulfide <-> [DsrEFH complex] persulfide + a DsrC sulfur carrier protein  (intracellular)

541. MNXR21792_i
   a DsrC protein with an intramolecular disulfide bond <-> a DsrC sulfur carrier protein  (intracellular)

542. MNXR38093_i, EC 2.3.1.191
   H(+) + UDP-2,3-bis(3-hydroxytetradecanoyl)-D-glucosamine(2-) + holo-[acyl-carrier protein] <-> UDP-3-O-[(3R)-3-hydroxytetradecanoyl]-D-glucosamine(1-) + an (3R)-3-hydroxymyristoyl-[acp]  (intracellular)
   Genes: MetaCyc_GJBR_4302_MONOMER